Nucleotide salvage pathway in Clostridioides difficile CIP 107932
Subsystem of AGORA2 Clostridioides difficile CIP 107932, a genome-scale metabolic model of Clostridioides difficile CIP 107932, version 2.01. It holds 4 reactions and 7 genes.

reaction | equation | compartment | EC | gene rule | PMID
ADPT: Adenine Phosphoribosyltransferase | Adenine + 5-Phospho-alpha-D-ribose 1-diphosphate → AMP + Diphosphate | cytosol | 2.4.2.7, 2.4.2.8 | EAA_RS0213775 or KNZ77_RS13575 | -
GUAPRT: Guanine Phosphoribosyltransferase | Guanine + 5-Phospho-alpha-D-ribose 1-diphosphate → GMP + Diphosphate | cytosol | 2.4.2.22, 2.4.2.7, 2.4.2.8 | EAA_RS0216230 or EAA_RS0213490 | -
HXPRT: Hypoxanthine Phosphoribosyltransferase (Hypoxanthine) | Hypoxanthine + 5-Phospho-alpha-D-ribose 1-diphosphate → IMP + Diphosphate | cytosol | 2.4.2.8 | EAA_RS0216230 or EAA_RS0213490 | -
UPPRT: uracil phosphoribosyltransferase | 5-Phospho-alpha-D-ribose 1-diphosphate + uracil → Diphosphate + UMP | cytosol | 2.4.2.9 | EAA_RS0213010 and (EAA_RS0213010 or EAA_RS0217325 or upp) | -

Genes: EAA_RS0213775, KNZ77_RS13575, EAA_RS0216230, EAA_RS0213490, EAA_RS0213010, EAA_RS0217325, upp